Path2Models BMID000000142427: Folate biosynthesis
Organism: Azotobacter vinelandii CA
27 reactions and 23 genes.
The model assigns no subsystems; reactions are grouped by the KEGG pathway of their KEGG reaction, so a group may be only a fragment of its pathway. Arrows are two-way because the pipeline did not curate directions.

reaction | equation | compartment | EC | gene rule | PMID
MNXR14999_i: dihydrofolate:NAD+ oxidoreductase | H(+) + NADH(2-) + folate <=> dihydrofolate(2-) + NAD(+) | intracellular | 1.5.1.3 | AvCA_48110 | -
MNXR14705_i: 5,6,7,8-tetrahydrofolate:NAD+ oxidoreductase | H(+) + NADH(2-) + dihydrofolate(2-) <=> (6S)-5,6,7,8-tetrahydrofolate + NAD(+) | intracellular | 1.5.1.3 | AvCA_10270 or AvCA_48110 | -
MNXR14706_i: 5,6,7,8-tetrahydrofolate:NAD+ oxidoreductase | 2 H(+) + 2 NADH(2-) + folate <=> (6S)-5,6,7,8-tetrahydrofolate + 2 NAD(+) | intracellular | 1.5.1.3 | AvCA_48110 | -
MNXR1561_i: 5,6,7,8-tetrahydrofolate:NADP+ oxidoreductase | H(+) + dihydrofolate(2-) + NADPH <=> NADP(+) + (6S)-5,6,7,8-tetrahydrofolate | intracellular | 1.5.1.3 | AvCA_10270 or AvCA_48110 | -
MNXR2269_i: dihydrofolate:NADP+ oxidoreductase | H(+) + NADPH + folate <=> dihydrofolate(2-) + NADP(+) | intracellular | 1.5.1.3 | AvCA_48110 | -
MNXR32670_i: 7,8-dihydropteroate:L-glutamate ligase (ADP-forming) | H(+) + dihydrofolate(2-) + ADP + phosphate <=> ATP + L-glutamate + 7,8-dihydropteroate | intracellular | 6.3.2.12, 6.3.2.17 | AvCA_34180 | -
MNXR55231_i: 2-amino-4-hydroxy-6-hydroxymethyl-7,8-dihydropteridine-diphosphate:4-aminobenzoate 2-amino-4-hydroxydihydropteridine-6-methenyltransferase | 2-Amino-4-hydroxy-6-hydroxymethyl-7,8-dihydropteridine diphosphate + 4-aminobenzoate <=> diphosphate(3-) + 7,8-dihydropteroate | intracellular | 2.5.1.15 | AvCA_42870 | -
MNXR1587_i: 2-amino-4-hydroxy-6-hydroxymethyl-7,8-dihydropteridine:4-aminobenzoate 2-amino-4-hydroxydihydropteridine-6-methenyltransferase | H2O + 7,8-dihydropteroate <=> 4-aminobenzoate + 2-amino-6-(hydroxymethyl)-7,8-dihydropteridin-4-ol | intracellular | 2.5.1.15 | AvCA_42870 | -
MNXR55638_i: ATP:2-amino-4-hydroxy-6-hydroxymethyl-7,8-dihydropteridine 6'-pyrophosphotransferase | H(+) + 2-Amino-4-hydroxy-6-hydroxymethyl-7,8-dihydropteridine diphosphate + AMP <=> ATP + 2-amino-6-(hydroxymethyl)-7,8-dihydropteridin-4-ol | intracellular | 2.7.6.3 | AvCA_42700 or AvCA_46940 | -
MNXR1567_i: 2-amino-4-hydroxy-6-(D-erythro-1,2,3-trihydroxypropyl)-7,8-dihydropteridine glycolaldehyde-lyase | 7,8-dihydroneopterin <=> glycolaldehyde + 2-amino-6-(hydroxymethyl)-7,8-dihydropteridin-4-ol | intracellular | 4.1.2.25 | AvCA_46950 | -
MNXR467_i: 4-amino-4-deoxychorismate pyruvate-lyase | H(+) + pyruvate + 4-aminobenzoate <=> 4-amino-4-deoxychorismate(1-) | intracellular | 4.1.3.38 | AvCA_14950 | -
MNXR30623_i: chorismate:L-glutamine aminotransferase | chorismate(2-) + L-glutamine zwitterion <=> 4-amino-4-deoxychorismate(1-) + L-glutamate | intracellular | 2.6.1.85 | AvCA_23160 | -
MNXR36005_i: Tetrahydrofolyl-[Glu](n):L-glutamate gamma-ligase (ADP-forming) | Tetrahydrofolyl-[Glu](n) + ATP + L-glutamate <=> Tetrahydrofolyl-[Glu](n) + ADP + phosphate | intracellular | 6.3.2.17 | AvCA_34180 | -
MNXR55940_i: Tetrahydrofolate:L-glutamate gamma-ligase (ADP-forming) | ATP + (6S)-5,6,7,8-tetrahydrofolate + L-glutamate <=> a tetrahydrofolate-glutamate + ADP + phosphate | intracellular | 6.3.2.17 | AvCA_34180 | -
MNXR61132_i: GTP 8,9-lyase (cyclic pyranopterin monophosphate-forming) | H2O + GTP <=> diphosphate(3-) + cyclic pyranopterin monophosphate hydrate | intracellular | 4.1.99.18 | AvCA_03850 or AvCA_11260 or AvCA_30330 or AvCA_35520 | -
MNXR61133_i: R09395 | cyclic pyranopterin monophosphate hydrate + 2 a sulfur acceptor <=> Molybdopterin | intracellular | - | AvCA_11270 or AvCA_11280 | -
MNXR14707_i: 5,6,7,8-tetrahydrofolate:NADP+ oxidoreductase | 2 H(+) + 2 NADPH + folate <=> 2 NADP(+) + (6S)-5,6,7,8-tetrahydrofolate | intracellular | 1.5.1.3 | AvCA_48110 | -
MNXR8748_i: 7-aminomethyl-7-carbaguanine:NADP+ oxidoreductase | 3 H(+) + 7-cyano-7-deazaguanine + 2 NADPH <=> 7-ammoniomethyl-7-deazaguanine + 2 NADP(+) | intracellular | 1.7.1.13 | AvCA_15540 | -
MNXR59148_i: GTP 8,9-hydrolase | H(+) + H2O + GTP <=> Formamidopyrimidine nucleoside triphosphate | intracellular | 3.5.4.16 | AvCA_23690 | -
MNXR59764_i: formamidopyrimidine nucleoside triphosphate amidohydrolase | H2O + Formamidopyrimidine nucleoside triphosphate <=> 2 H(+) + formate + triaminopyrimidine triphosphate | intracellular | 3.5.4.16 | AvCA_23690 | -
MNXR59765_i: 2,5-Diaminopyrimidine nucleoside triphosphate mutase | H(+) + triaminopyrimidine triphosphate <=> 2,5-Diamino-6-(5'-triphosphoryl-3',4'-trihydroxy-2'-oxopentyl)- amino-4-oxopyrimidine | intracellular | 3.5.4.16 | AvCA_23690 | -
MNXR59688_i: 2-Amino-4-hydroxy-6-(erythro-1,2,3-trihydroxypropyl) dihydropteridine triphosphate hydrolase | H(+) + H2O + 7,8-dihydroneopterin 3'-triphosphate(4-) <=> 2,5-Diamino-6-(5'-triphosphoryl-3',4'-trihydroxy-2'-oxopentyl)- amino-4-oxopyrimidine | intracellular | 3.5.4.16 | AvCA_23690 | -
MNXR19155_i: 7-carboxy-7-carbaguanine:ammonia ligase (ADP-forming) | H(+) + H2O + 7-cyano-7-deazaguanine + ADP + phosphate <=> NH4(+) + ATP + 7-carboxy-7-deazaguanine | intracellular | 6.3.4.20 | AvCA_36600 | -
MNXR61298_i: 6-carboxy-5,6,7,8-tetrahydropterin ammonia-lyase | H(+) + 6-carboxy-5,6,7,8-tetrahydropterin <=> NH4(+) + 7-carboxy-7-deazaguanine | intracellular | 4.3.99.3 | AvCA_36610 | -
MNXR603_i: 2-Amino-4-hydroxy-6-(erythro-1,2,3-trihydroxypropyl) dihydropteridine triphosphate phosphohydrolase (alkaline optimum) | 3 H2O + 7,8-dihydroneopterin 3'-triphosphate(4-) <=> 2 H(+) + 3 phosphate + 7,8-dihydroneopterin | intracellular | 3.1.3.1 | AvCA_12170 or AvCA_33820 | -
MNXR4511_i: 2-amino-4-hydroxy-6-(erythro-1,2,3-trihydroxypropyl) dihydropteridine triphosphate lyase | H(+) + triphosphate(4-) + 6-pyruvoyl-5,6,7,8-tetrahydropterin <=> H(+) + 7,8-dihydroneopterin 3'-triphosphate(4-) | intracellular | 4.2.3.12 | AvCA_28600 or AvCA_29180 | -
MNXR19140_i: 7,8-dihydroneopterin 3'-triphosphate acetaldehyde-lyase (6-carboxy-5,6,7,8-tetrahydropterin and triphosphate-forming) | H(+) + H2O + 7,8-dihydroneopterin 3'-triphosphate(4-) <=> 2 H(+) + 6-carboxy-5,6,7,8-tetrahydropterin + triphosphate(4-) + acetaldehyde | intracellular | 4.1.2.50 | AvCA_28600 or AvCA_29180 | -